One subsystem of Lactobacillus animalis KCTC 3501 (Tjmoutinho/Lactobacillus), a genome-scale metabolic model of Ligilactobacillus animalis KCTC 3501 = DSM 20602: 15 reactions and 15 genes.
The model file names no subsystems; reactions are grouped by the subsystem or pathway that their identifiers have in BiGG, VMH, KEGG or MetaCyc, so a group may be only a fragment of its pathway.

reaction | equation | compartment | EC | gene rule | PMID
CDP-3,6-dideoxy-D-glucose 2-epimerase | CDPparatose <-> CDPtyvelose | cytosol | 5.1.3.10 | 930942_._3_._peg_._464 | -
N-Acetyl-D-glucosamine 1-phosphate 1,6-phosphomutase | N-Acetyl-D-glucosamine 6-phosphate <-> N-Acetyl-D-glucosamine1-phosphate | cytosol | 5.4.2.3 | 930942_._3_._peg_._1043 | -
UTP:N-acetyl-alpha-D-glucosamine-1-phosphate uridylyltransferase | UTP + N-Acetyl-D-glucosamine1-phosphate <-> PPi + UDP-N-acetylglucosamine | cytosol | 2.7.7.23 | (930942_._3_._peg_._1356 and 930942_._3_._peg_._1356) or 930942_._3_._peg_._50 | -
UDP-N-acetyl-D-glucosamine 2-epimerase | H2O + UDP-N-acetylglucosamine -> UDP + N-Acetyl-D-mannosamine | cytosol | 3.2.1.183, 5.1.3.14 | 930942_._3_._peg_._464 | -
UDP-N-acetyl-D-glucosamine 4-epimerase | UDP-N-acetylglucosamine <-> UDP-N-acetyl-D-galactosamine | cytosol | 5.1.3.2, 5.1.3.7 | 930942_._3_._peg_._276 | -
UDP-N-acetyl-D-glucosamine 2-epimerase | UDP-N-acetylglucosamine <-> UDP-N-acetyl-D-mannosamine | cytosol | 5.1.3.14 | 930942_._3_._peg_._464 | -
Phosphoenolpyruvate:UDP-N-acetyl-D-glucosamine 1-carboxyvinyl-transferase | UDP-N-acetylglucosamine + Phosphoenolpyruvate <-> Phosphate + UDP-N-acetylglucosamine enolpyruvate | cytosol | 2.5.1.7 | 930942_._3_._peg_._1333 or 930942_._3_._peg_._641 | -
UDP-N-acetylmuramate:NADP+ oxidoreductase | NADP + UDP-MurNAc <-> NADPH + H+ + UDP-N-acetylglucosamine enolpyruvate | cytosol | 1.1.1.158, 1.3.1.98 | 930942_._3_._peg_._57 | -
N-Acetyl-D-glucosamine-6-phosphate amidohydrolase | H2O + N-Acetyl-D-glucosamine 6-phosphate <-> Acetate + D-Glucosamine phosphate | cytosol | 3.5.1.25 | 930942_._3_._peg_._546 | -
D-glucosamine-6-phosphate aminohydrolase (ketol isomerizing) | H2O + D-Glucosamine phosphate -> NH3 + D-fructose-6-phosphate | cytosol | 3.5.99.6 | 930942_._3_._peg_._292 | -
D-Glucosamine 1-phosphate 1,6-phosphomutase | D-Glucosamine1-phosphate <-> D-Glucosamine phosphate | cytosol | 5.4.2.10 | 930942_._3_._peg_._1197 or 930942_._3_._peg_._53 | -
UDP-glucose 4,6-hydro-lyase (UDP-4-dehydro-6-deoxy-D-glucose-forming) | UDP-glucose <-> H2O + UDP-4-oxo-6-deoxy-D-glucose | cytosol | 4.2.1.76 | 930942_._3_._peg_._334 | -
N-Acetyl-D-glucosamine 6-phosphate 2-epimerase | N-Acetyl-D-glucosamine 6-phosphate <-> N-Acetylmannosamine 6-phosphate | cytosol | 5.1.3.9 | 930942_._3_._peg_._296 | -
Acetyl-CoA:D-glucosamine-1-phosphate N-acetyltransferase | Acetyl-CoA + D-Glucosamine1-phosphate -> CoA + H+ + N-Acetyl-D-glucosamine1-phosphate | cytosol | 2.3.1.157 | 930942_._3_._peg_._1356 and 930942_._3_._peg_._1356 | -
ATP:D-galacturonate 1-phosphotransferase | ATP + D-Galacturonate <-> ADP + H+ + D-Galacturonate 1-phosphate | cytosol | 2.7.1.44 | 930942_._3_._peg_._849 | -

Genes: 930942_._3_._peg_._464, 930942_._3_._peg_._276, 930942_._3_._peg_._1043, 930942_._3_._peg_._546, 930942_._3_._peg_._292, 930942_._3_._peg_._334, 930942_._3_._peg_._296, 930942_._3_._peg_._57, 930942_._3_._peg_._1333, 930942_._3_._peg_._641, 930942_._3_._peg_._1356, 930942_._3_._peg_._849, 930942_._3_._peg_._1197, 930942_._3_._peg_._53, 930942_._3_._peg_._50

Subsystem: Amino sugar and nucleotide sugar metabolism